# Cardiolipin Biosynthesis CL(i-12:0/i-13:0/i-24:0/i-22:0) (SMP0051708, PW052616)

Organism: Homo sapiens
Category: Metabolite Pathway / Disease

## Reactions and transport
1. NADH + Dihydroxyacetone phosphate + Hydrogen Ion => NAD + Glycerol 3-phosphate; catalyst: Glycerol-3-phosphate dehydrogenase [NAD(+)], cytoplasmic (GPD1)
2. Isododecanoyl-CoA + Glycerol 3-phosphate => Coenzyme A + LPA(i-12:0/0:0); catalyst: Glycerol-3-phosphate acyltransferase 1, mitochondrial (GPAM)
3. LPA(i-12:0/0:0) + Isotridecanoyl-CoA => PA(i-12:0/i-13:0) + Coenzyme A; catalyst: 1-acyl-sn-glycerol-3-phosphate acyltransferase epsilon (AGPAT5)
4. PA(i-12:0/i-13:0) + Cytidine triphosphate => Pyrophosphate + CDP-DG(i-12:0/i-13:0); catalyst: Phosphatidate cytidylyltransferase 2 (CDS2); EC 2.7.7.41
5. CDP-DG(i-12:0/i-13:0) + Glycerol 3-phosphate => Cytidine monophosphate + PGP(i-12:0/i-13:0); catalyst: CDP-diacylglycerol--glycerol-3-phosphate 3-phosphatidyltransferase, mitochondrial (PGS1); EC 2.7.8.5
6. Water + PGP(i-12:0/i-13:0) => PG(i-12:0/i-13:0) + Phosphate; catalyst: Phosphatidylglycerophosphatase and protein-tyrosine phosphatase 1 (PTPMT1)
7. PG(i-12:0/i-13:0) + CDP-DG(i-24:0/i-22:0) => Cytidine monophosphate + CL(i-12:0/i-13:0/i-24:0/i-22:0); catalyst: Cardiolipin synthase (CRLS1)

## Linked pathways
Glycolysis via Dihydroxyacetone phosphate

## Proteins
Phosphatidate cytidylyltransferase 2 (CDS2, O95674); Cardiolipin synthase (CRLS1, Q9UJA2); CDP-diacylglycerol--glycerol-3-phosphate 3-phosphatidyltransferase, mitochondrial (PGS1, Q32NB8); Glycerol-3-phosphate acyltransferase 1, mitochondrial (GPAM, Q9HCL2); Glycerol-3-phosphate dehydrogenase [NAD(+)], cytoplasmic (GPD1, P21695); Phosphatidylglycerophosphatase and protein-tyrosine phosphatase 1 (PTPMT1, Q8WUK0); 1-acyl-sn-glycerol-3-phosphate acyltransferase epsilon (AGPAT5, Q9NUQ2)

## Metabolites
CDP-DG(i-12:0/i-13:0); CDP-DG(i-24:0/i-22:0); CL(i-12:0/i-13:0/i-24:0/i-22:0); Coenzyme A; Cytidine monophosphate; Cytidine triphosphate; Dihydroxyacetone phosphate; Glycerol 3-phosphate; Hydrogen Ion; Isododecanoyl-CoA; Isotridecanoyl-CoA; LPA(i-12:0/0:0); NAD; NADH; PA(i-12:0/i-13:0); PG(i-12:0/i-13:0); PGP(i-12:0/i-13:0); Phosphate; Pyrophosphate; Water

## Summary
Cardiolipin (CL) is an important component of the inner mitochondrial membrane where it constitutes about 20% of the total lipid composition. It is essential for the optimal function of numerous enzymes that are involved in mitochondrial energy metabolism. (Wikipedia) Cardiolipin biosynthesis occurs mainly in the mitochondria, but there also exists an alternative synthesis route for CDP-diacylglycerol that takes place in the endoplasmic reticulum. This second route may supplement this pathway. All membrane-localized enzymes are coloured dark green in the image. First, dihydroxyacetone phosphate (or glycerone phosphate) from glycolysis is used by the cytosolic enzyme glycerol-3-phosphate dehydrogenase [NAD(+)] to synthesize sn-glycerol 3-phosphate. Second, the mitochondrial outer membrane enzyme glycerol-3-phosphate acyltransferase esterifies an acyl-group to the sn-1 position of sn-glycerol 3-phosphate to form 1-acyl-sn-glycerol 3-phosphate (lysophosphatidic acid or LPA). Third, the enzyme 1-acyl-sn-glycerol-3-phosphate acyltransferase converts LPA into phosphatidic acid (PA or 1,2-diacyl-sn-glycerol 3-phosphate) by esterifying an acyl-group to the sn-2 position of the glycerol backbone. PA is then transferred to the inner mitochondrial membrane to continue cardiolipin synthesis. Fourth, magnesium-dependent phosphatidate cytidylyltransferase catalyzes the conversion of PA into CDP-diacylglycerol. Fifth, CDP-diacylglycerol--glycerol-3-phosphate 3-phosphatidyltransferase synthesizes phosphatidylglycerophosphate (PGP). Sixth, phosphatidylglycerophosphatase and protein-tyrosine phosphatase dephosphorylates PGP to form phosphatidylglycerol (PG). Last, cardiolipin synthase catalyzes the synthesis of cardiolipin by transferring a phosphatidyl group from a second CDP-diacylglycerol to PG. It requires a divalent metal cation cofactor. Newly synthesized cardiolipins undergo remodeling, a process carried out by the enzyme tafazzin. A mutated tafazzin gene disrupts this post-synthetic remodeling and causes Barth syndrome (BTHS), an X-linked human disease (PMID: 16973164). BTHS patients seem to lack acyl specificity and consequently, many potential cardiolipin species can exist (PMID: 16226238).

## References
PMID 16678169, PMID 21173190, PMID 22409430, PMID 18238778, PMID 16460752, PMID 24549054, PMID 7772607, PMID 14702039, PMID 17974005